Achromobacter xylosoxidans GCA_022488545.1 (cristalzucsd/Achromobacter_xylosoxidans): Oxidative Phosphorylation
Organism: Achromobacter xylosoxidans
28 reactions and 73 genes.
The model file names no subsystems; reactions are grouped by the subsystem or pathway that their identifiers have in BiGG, VMH, KEGG or MetaCyc, so a group may be only a fragment of its pathway.

1. Glycerol-3-phosphate dehydrogenase (ubiquinone-8) (G3PD5)
   Glycerol 3-phosphate + Ubiquinone-8 → Dihydroxyacetone phosphate + Ubiquinol-8  (cytoplasm)
   Genes: G_MCH4581076__46__1 or G_MCH4582469__46__1

2. Carnityl-CoA dehydratse (CRNCDH), EC 4.2.1.149
   L-Carnitinyl-CoA ⇌ H2O + Crotonobetainyl-CoA  (cytoplasm)
   Genes: G_MCH4583779__46__1

3. Thioredoxin reductase (NADPH) (TRDR), EC 1.8.1.9, 1.6.4.5
   H+ + Oxidized thioredoxin + NADPH → NADP+ + Reduced thioredoxin  (cytoplasm)
   Genes: G_MCH4581499__46__1 or G_MCH4583081__46__1 or G_MCH4581094__46__1 or G_MCH4581127__46__1

4. NADH dehydrogenase (ubiquinone-8 ) (NADH5)
   H+ + Ubiquinone-8 + NADH → NAD+ + Ubiquinol-8  (cytoplasm)
   Genes: G_MCH4578324__46__1 or (G_MCH4579837__46__1 and G_MCH4579838__46__1 and G_MCH4579839__46__1 and G_MCH4579840__46__1 and G_MCH4579841__46__1 and G_MCH4579842__46__1 and G_MCH4579843__46__1 and G_MCH4579844__46__1 and G_MCH4579845__46__1 and G_MCH4579846__46__1 and G_MCH4579847__46__1 and G_MCH4579848__46__1 and G_MCH4579849__46__1)

5. NAD(P) transhydrogenase (periplasm) (THD2pp), EC 1.6.1.1
   2 H+ [periplasm] + NADP+ [cytoplasm] + NADH [cytoplasm] → 2 H+ [cytoplasm] + NAD+ [cytoplasm] + NADPH [cytoplasm]
   Genes: G_MCH4582613__46__1 and G_MCH4582611__46__1

6. ATP synthase (four protons for one ATP) (periplasm) (ATPS4rpp), EC 3.6.3.14
   4 H+ [periplasm] + ADP [cytoplasm] + Phosphate [cytoplasm] ⇌ 3 H+ [cytoplasm] + ATP [cytoplasm] + H2O [cytoplasm]
   Genes: G_MCH4581460__46__1 and G_MCH4581460__46__1 and G_MCH4581460__46__1 and G_MCH4581457__46__1 and G_MCH4581456__46__1 and G_MCH4581456__46__1 and (G_MCH4581454__46__1 or G_MCH4581454__46__1) and G_MCH4581453__46__1

7. Cytochrome oxidase bd (ubiquinol-8: 2 protons) (periplasm) (CYTBDpp)
   2 H+ [cytoplasm] + 0.5 O2 [cytoplasm] + Ubiquinol-8 [cytoplasm] → 2 H+ [periplasm] + H2O [cytoplasm] + Ubiquinone-8 [cytoplasm]
   Genes: (G_MCH4582033__46__1 or G_MCH4583234__46__1 or G_MCH4579158__46__1) and (G_MCH4582034__46__1 or G_MCH4583235__46__1 or G_MCH4579157__46__1) and G_MCH4579156__46__1

8. L-Lactate dehydrogenase (ubiquinone) (L_LACD2), EC 1.1.2.3
   Ubiquinone-8 + L-Lactate → Ubiquinol-8 + Pyruvate  (cytoplasm)
   Genes: G_MCH4582814__46__1 or G_MCH4583827__46__1 or G_MCH4580232__46__1 or G_MCH4580858__46__1 or G_MCH4583672__46__1 or G_MCH4579185__46__1

9. Pyruvate oxidase (POX)
   H2O + Ubiquinone-8 + Pyruvate → Acetate + Ubiquinol-8 + CO2  (cytoplasm)
   Genes: G_MCH4579323__46__1

10. NADPH Quinone Reductase (Ubiquinone-8) (NADPHQR2)
   H+ + Ubiquinone-8 + NADPH → Ubiquinol-8 + NADP+  (cytoplasm)
   Genes: G_MCH4579847__46__1 or G_MCH4581110__46__1 or G_MCH4579849__46__1 or G_MCH4579848__46__1

11. Polyphosphate kinase (PPK2)
   ATP + Diphosphate → Inorganic triphosphate + ADP  (cytoplasm)
   Genes: G_MCH4578360__46__1

12. Carnitine-CoA racemase (CRNCAR), EC 5.1.1
   L-Carnitinyl-CoA ⇌ D-carnitinyl-CoA  (cytoplasm)
   Genes: G_MCH4583779__46__1

13. Polyphosphate kinase (PPK)
   Phosphate + ATP → ADP + Diphosphate  (cytoplasm)
   Genes: G_MCH4578360__46__1

14. Quinol monooxygenase (Ubiquinol-8) (QMO2)
   2 O2 + Ubiquinol-8 → 2 H+ + 2 Superoxide anion + Ubiquinone-8  (cytoplasm)

15. Hydrogenase (ubiquinone-8: 2 protons) (periplasm) (HYD1pp)
   2 H+ [cytoplasm] + Ubiquinone-8 [cytoplasm] + Hydrogen [cytoplasm] → 2 H+ [periplasm] + Ubiquinol-8 [cytoplasm]
   Genes: G_MCH4579837__46__1 or G_MCH4579837__46__1

16. NADH dehydrogenase (ubiquinone-8 & 3 protons) (periplasm) (NADH16pp), EC 1.6.5.3
   4 H+ [cytoplasm] + Ubiquinone-8 [cytoplasm] + NADH [cytoplasm] → 3 H+ [periplasm] + NAD+ [cytoplasm] + Ubiquinol-8 [cytoplasm]
   Genes: G_MCH4580976__46__1

17. NAD transhydrogenase (NADTRHD), EC 1.6.1.3, 1.6.1.2, 1.6.1.1
   NAD+ + NADPH → NADP+ + NADH  (cytoplasm)
   Genes: G_MCH4582613__46__1 and G_MCH4582612__46__1 and G_MCH4582611__46__1

18. Glucose dehydrogenase (ubiquinone-8 as acceptor) (periplasm) (GLCDpp)
   H2O [periplasm] + D-Glucose [periplasm] + Ubiquinone-8 [cytoplasm] → H+ [periplasm] + D-Gluconate [periplasm] + Ubiquinol-8 [cytoplasm]
   Genes: G_MCH4580218__46__1

19. D-lactate dehydrogenase (LDH_D2)
   Ubiquinone-8 + D-Lactate → Ubiquinol-8 + Pyruvate  (cytoplasm)
   Genes: G_MCH4578259__46__1

20. Cytochrome oxidase bo3 (ubiquinol-8: 4 protons) (periplasm) (CYTBO3_4pp)
   4 H+ [cytoplasm] + 0.5 O2 [cytoplasm] + Ubiquinol-8 [cytoplasm] → 4 H+ [periplasm] + H2O [cytoplasm] + Ubiquinone-8 [cytoplasm]
   Genes: (G_MCH4581864__46__1 or G_MCH4579387__46__1) and (G_MCH4581865__46__1 or G_MCH4581865__46__1 or G_MCH4579388__46__1) and (G_MCH4581863__46__1 or G_MCH4579386__46__1) and (G_MCH4579385__46__1 or G_MCH4581862__46__1)

21. Nitrite Reductase (NADH) (NTRIR2x), EC 1.7.1.4, 1.7.1.15
   5 H+ + 3 NADH + Nitrite → 3 NAD+ + Ammonium + 2 H2O  (cytoplasm)
   Genes: G_MCH4579363__46__1 and G_MCH4579362__46__1

22. Succinate dehydrogenase (irreversible) (SUCDi)
   Ubiquinone-8 + Succinate → Ubiquinol-8 + Fumarate  (cytoplasm)
   Genes: G_MCH4583378__46__1 and G_MCH4583379__46__1 and G_MCH4583376__46__1 and G_MCH4583377__46__1 and G_MCH4583380__46__1 and G_MCH4581158__46__1

23. Formate dehydrogenase (quinone-8) (periplasm) (FDH4pp)
   2 H+ [cytoplasm] + Formate [periplasm] + Ubiquinone-8 [cytoplasm] → H+ [periplasm] + Ubiquinol-8 [cytoplasm] + CO2 [periplasm]
   Genes: G_MCH4581530__46__1 and (G_MCH4581529__46__1 or G_MCH4581529__46__1) and G_MCH4581528__46__1

24. Hydrogenase (Demethylmenaquinone-8: 2 protons) (periplasm) (HYD3pp), EC 1.18.99.1
   2 H+ [cytoplasm] + 2-Demethylmenaquinone 8 [cytoplasm] + Hydrogen [cytoplasm] → 2 H+ [periplasm] + 2-Demethylmenaquinol 8 [cytoplasm]
   Genes: G_MCH4582844__46__1

25. Dimethyl sulfoxide reductase (Demethylmenaquinol 8) (DMSOR2)
   2-Demethylmenaquinol 8 + Dimethyl sulfoxide → 2-Demethylmenaquinone 8 + H2O + Dimethyl sulfide  (cytoplasm)
   Genes: G_MCH4582844__46__1 and G_MCH4582845__46__1 and G_MCH4582846__46__1

26. Glycerol-3-phosphate dehydrogenase (demethylmenaquinone-8) (G3PD7), EC 1.1.99.5
   Glycerol 3-phosphate + 2-Demethylmenaquinone 8 → Dihydroxyacetone phosphate + 2-Demethylmenaquinol 8  (cytoplasm)
   Genes: G_MCH4579148__46__1

27. Trimethylamine N-oxide reductase (demethylmenaquinol 8) (periplasm) (TMAOR2pp)
   H+ [periplasm] + Trimethylamine N-oxide [periplasm] + 2-Demethylmenaquinol 8 [cytoplasm] → H2O [periplasm] + Trimethylamine [periplasm] + 2-Demethylmenaquinone 8 [cytoplasm]
   Genes: G_MCH4583974__46__1 and G_MCH4583973__46__1

28. Dimethyl sulfoxide reductase (Demethylmenaquinol 8) (periplasm) (DMSOR2pp)
   Dimethyl sulfoxide [periplasm] + 2-Demethylmenaquinol 8 [cytoplasm] → H2O [periplasm] + Dimethyl sulfide [periplasm] + 2-Demethylmenaquinone 8 [cytoplasm]
   Genes: G_MCH4583973__46__1 and G_MCH4583974__46__1